Nucleotide metabolism - Eriocheir sinensis (Chinese mitten crab)
KEGG pathway esn01232
Organism: Eriocheir sinensis (Chinese mitten crab) (Eukaryotes > Animals > other Arthropods > Crustaceans)
Genes are placed on KEGG's reference pathway by orthology. The organism may not use every step.
Class: Pathway map

Deoxyribonucleotide biosynthesis, ADP/GDP/CDP/UDP => dATP/dGTP/dCTP/dUTP (module M00053, complete in this genome):
Step 1: ADP => dADP. dADP + Thioredoxin disulfide + H2O <=> Thioredoxin + ADP (R02017, EC 1.17.4.1). Catalysed by ribonucleoside-diphosphate reductase subunit M1: RnrL (127007320); ribonucleoside-diphosphate reductase subunit M2: RnrS (126984210).
Step 2: dADP <=> dATP. ATP + dADP <=> ADP + dATP (R01137, EC 2.7.4.6). Catalysed by nucleoside-diphosphate kinase: 127001780, awd (127006975), nmdyn-D7 (127009020).
Step 3: New starting compound: GDP => dGDP. dGDP + Thioredoxin disulfide + H2O <=> GDP + Thioredoxin (R02019, EC 1.17.4.1). Catalysed by ribonucleoside-diphosphate reductase subunit M1: RnrL; ribonucleoside-diphosphate reductase subunit M2: RnrS.
Step 4: dGDP <=> dGTP. ATP + dGDP <=> ADP + dGTP (R01857, EC 2.7.4.6). Catalysed by nucleoside-diphosphate kinase: 127001780, awd, nmdyn-D7.
Step 5: New starting compound: CDP => dCDP. dCDP + Thioredoxin disulfide + H2O <=> Thioredoxin + CDP (R02024, EC 1.17.4.1). Catalysed by ribonucleoside-diphosphate reductase subunit M1: RnrL; ribonucleoside-diphosphate reductase subunit M2: RnrS.
Step 6: dCDP <=> dCTP. ATP + dCDP <=> ADP + dCTP (R02326, EC 2.7.4.6). Catalysed by nucleoside-diphosphate kinase: 127001780, awd, nmdyn-D7.
Step 7: New starting compound: UDP <=> dUDP. dUDP + Thioredoxin disulfide + H2O <=> Thioredoxin + UDP (R02018, EC 1.17.4.1). Catalysed by ribonucleoside-diphosphate reductase subunit M1: RnrL; ribonucleoside-diphosphate reductase subunit M2: RnrS.
Step 8: dUDP <=> dUTP. ATP + dUDP <=> ADP + dUTP (R02331, EC 2.7.4.6). Catalysed by nucleoside-diphosphate kinase: 127001780, awd, nmdyn-D7.

Adenine ribonucleotide degradation, AMP => Urate (module M00958, complete in this genome):
Step 1: AMP => IMP. AMP + H2O <=> IMP + Ammonia (R00181, EC 3.5.4.6). Catalysed by AMP deaminase: 127010379.
Step 2: IMP => Inosine. IMP + H2O <=> Inosine + Orthophosphate (R01126, EC 3.1.3.5). Catalysed by 5'-nucleotidase: 126992407, 127007274, Nt5b (127009374); 5'-nucleotidase: 127007236, 127007238.
Step 3: From the substrate of step 1: AMP => Adenosine. AMP + H2O <=> Adenosine + Orthophosphate (R00183, EC 3.1.3.5). Catalysed by 5'-nucleotidase: 126992407, 127007274, Nt5b; 5'-nucleotidase: 127007236, 127007238.
Step 4: Adenosine => Inosine. Adenosine + H2O <=> Inosine + Ammonia (R01560, EC 3.5.4.4). Catalysed by adenosine deaminase: 127000420, 127010352; adenosine deaminase CECR1: 126981581.
Step 5: Inosine <=> Hypoxanthine. Inosine + Orthophosphate <=> Hypoxanthine + alpha-D-Ribose 1-phosphate (R01863, EC 2.4.2.1). Catalysed by purine-nucleoside phosphorylase: 126996011.
Step 6: Hypoxanthine => Xanthine. Hypoxanthine + NAD+ + H2O <=> Xanthine + NADH + H+ (R01768, EC 1.17.1.4). Catalysed by xanthine dehydrogenase/oxidase: 126980375, 126984540, 126993215, 127001981. Alternatively: Hypoxanthine + Oxygen + H2O <=> Xanthine + Hydrogen peroxide (R01769, EC 1.17.3.2). Catalysed by xanthine dehydrogenase/oxidase: 126980375, 126984540, 126993215, 127001981.
Step 7: Xanthine => Urate. Xanthine + NAD+ + H2O <=> Urate + NADH + H+ (R02103, EC 1.17.1.4). Catalysed by xanthine dehydrogenase/oxidase: 126980375, 126984540, 126993215, 127001981. Alternatively: Xanthine + H2O + Oxygen <=> Urate + Hydrogen peroxide (R02107, EC 1.17.3.2). Catalysed by xanthine dehydrogenase/oxidase: 126980375, 126984540, 126993215, 127001981.

Pyrimidine deoxyribonucleotide biosynthesis, UDP => dTTP (module M00938, complete in this genome):
Step 1: UDP <=> dUDP. Reaction R02018 (RnrL, RnrS), as in step 7 of module M00053.
Step 2: dUDP <=> dUTP. Reaction R02331 (127001780, awd, nmdyn-D7), as in step 8 of module M00053.
Step 3: dUTP => dUMP. dUTP + H2O <=> dUMP + Diphosphate (R02100, EC 3.6.1.23). Catalysed by dUTP diphosphatase: dUTPase (126985385).
Step 4: dUMP => dTMP. dUMP + 5,10-Methylenetetrahydrofolate <=> Dihydrofolate + dTMP (R02101, EC 2.1.1.45). Catalysed by thymidylate synthase: 126999353.
Step 5: dTMP => dTDP. ATP + dTMP <=> ADP + dTDP (R02094, EC 2.7.4.9). Catalysed by dTMP kinase: 127004008.
Step 6: dTDP <=> dTTP. ATP + dTDP <=> ADP + dTTP (R02093, EC 2.7.4.6). Catalysed by nucleoside-diphosphate kinase: 127001780, awd, nmdyn-D7.

Adenine ribonucleotide biosynthesis, IMP => ADP,ATP (module M00049, complete in this genome):
Step 1: IMP => N6-(1,2-Dicarboxyethyl)-AMP. GTP + IMP + L-Aspartate <=> GDP + Orthophosphate + N6-(1,2-Dicarboxyethyl)-AMP (R01135, EC 6.3.4.4). Catalysed by adenylosuccinate synthase: Adss (126981309).
Step 2: N6-(1,2-Dicarboxyethyl)-AMP => AMP. N6-(1,2-Dicarboxyethyl)-AMP <=> Fumarate + AMP (R01083, EC 4.3.2.2). Catalysed by adenylosuccinate lyase: Adsl (126999779).
Step 3: AMP <=> ADP. ATP + AMP <=> 2 ADP (R00127, EC 2.7.4.3). Catalysed by adenylate kinase: Ak2 (126998020), Ak1 (127005428); adenylate kinase: Ak6 (127003011). Alternatively: Nucleoside triphosphate + AMP <=> NDP + ADP (R00333, EC 2.7.4.10). Catalysed by nucleoside-triphosphate--adenylate kinase: Ak3 (127006639).
Step 4: ADP <=> ATP. ATP + NDP <=> ADP + Nucleoside triphosphate (R00331, EC 2.7.4.6). Catalysed by nucleoside-diphosphate kinase: 127001780, awd, nmdyn-D7.

Guanine ribonucleotide biosynthesis, IMP => GDP,GTP (module M00050, complete in this genome):
Step 1: IMP => Xanthosine 5'-phosphate. IMP + NAD+ + H2O <=> Xanthosine 5'-phosphate + NADH + H+ (R01130, EC 1.1.1.205). Catalysed by IMP dehydrogenase: ras (126983183).
Step 2: Xanthosine 5'-phosphate => GMP. ATP + Xanthosine 5'-phosphate + Ammonia <=> AMP + Diphosphate + GMP (R01230, EC 6.3.5.2). Catalysed by GMP synthase (glutamine-hydrolysing): bur (127006188). Alternatively: ATP + Xanthosine 5'-phosphate + L-Glutamine + H2O <=> AMP + Diphosphate + GMP + L-Glutamate (R01231, EC 6.3.5.2). Catalysed by GMP synthase (glutamine-hydrolysing): bur.
Step 3: GMP <=> GDP. ATP + GMP <=> ADP + GDP (R00332, EC 2.7.4.8). Catalysed by guanylate kinase: 126985141.
Step 4: GDP <=> GTP. ATP + GDP <=> ADP + GTP (R00330, EC 2.7.4.6). Catalysed by nucleoside-diphosphate kinase: 127001780, awd, nmdyn-D7.

Pyrimidine ribonucleotide biosynthesis, UMP => UDP/UTP,CDP/CTP (module M00052, complete in this genome):
Step 1: UMP <=> UDP. ATP + UMP <=> ADP + UDP (R00158, EC 2.7.4.14). Catalysed by UMP-CMP kinase: Dak1 (127003357).
Step 2: UDP <=> UTP. ATP + UDP <=> ADP + UTP (R00156, EC 2.7.4.6). Catalysed by nucleoside-diphosphate kinase: 127001780, awd, nmdyn-D7.
Step 3: UTP => CTP. ATP + UTP + Ammonia <=> ADP + Orthophosphate + CTP (R00571, EC 6.3.4.2). Catalysed by CTP synthase: 127001584, 127001586. Alternatively: ATP + UTP + L-Glutamine + H2O <=> ADP + Orthophosphate + CTP + L-Glutamate (R00573, EC 6.3.4.2). Catalysed by CTP synthase: 127001584, 127001586.
Step 4: CTP <=> CDP. ATP + CDP <=> ADP + CTP (R00570, EC 2.7.4.6). Catalysed by nucleoside-diphosphate kinase: 127001780, awd, nmdyn-D7.

Guanine ribonucleotide degradation, GMP => Urate (module M00959, complete in this genome):
Step 1: GMP => Guanosine. GMP + H2O <=> Guanosine + Orthophosphate (R01227, EC 3.1.3.5). Catalysed by 5'-nucleotidase: 126992407, 127007274, Nt5b; 5'-nucleotidase: 127007236, 127007238.
Step 2: Guanosine <=> Guanine. Guanosine + Orthophosphate <=> Guanine + alpha-D-Ribose 1-phosphate (R02147, EC 2.4.2.1). Catalysed by purine-nucleoside phosphorylase: 126996011.
Step 3: Guanine => Xanthine. Guanine + H2O <=> Xanthine + Ammonia (R01676, EC 3.5.4.3). Catalysed by guanine deaminase: DhpD (127005086).
Step 4: Xanthine => Urate. Reaction R02103 (126980375, 126984540, 126993215, 127001981), as in step 7 of module M00958. Alternatively: Reaction R02107 (126980375, 126984540, 126993215, 127001981), as in step 7 of module M00958.

Further reactions:
  ADP => AMP. ADP + H2O <=> AMP + Orthophosphate (R00122, EC 3.6.1.5). Catalysed by apyrase: 126987749.
  Adenine <=> AMP. AMP + Diphosphate <=> Adenine + 5-Phospho-alpha-D-ribose 1-diphosphate (R00190, EC 2.4.2.7). Catalysed by adenine phosphoribosyltransferase: Aprt (126985339).
  Hypoxanthine => IMP. IMP + Diphosphate <=> Hypoxanthine + 5-Phospho-alpha-D-ribose 1-diphosphate (R01132, EC 2.4.2.8). Catalysed by hypoxanthine phosphoribosyltransferase: 126996892.
  GDP => GMP. GDP + H2O <=> GMP + Orthophosphate (R00328, EC 3.6.1.5, 3.6.1.6). Catalysed by apyrase: 126987749; ectonucleoside triphosphate diphosphohydrolase 5/6: NTPase (127007811); soluble calcium-activated nucleotidase 1: 126985381.
  GMP => IMP. IMP + Ammonia + NADP+ <=> GMP + NADPH + H+ (R01134, EC 1.7.1.7). Catalysed by GMP reductase: 126998764.
  dGMP => Deoxyguanosine. dGMP + H2O <=> Deoxyguanosine + Orthophosphate (R01968, EC 3.1.3.5, 3.1.3.89). Catalysed by 5'-nucleotidase: 126992407, 127007274, Nt5b; 5'-deoxynucleotidase: 126988762; 5'-nucleotidase: 127007236, 127007238.
  Deoxyguanosine <=> Guanine. Deoxyguanosine + Orthophosphate <=> Guanine + 2-Deoxy-D-ribose 1-phosphate (R01969, EC 2.4.2.1). Catalysed by purine-nucleoside phosphorylase: 126996011.
  Guanine => GMP. GMP + Diphosphate <=> Guanine + 5-Phospho-alpha-D-ribose 1-diphosphate (R01229, EC 2.4.2.8). Catalysed by hypoxanthine phosphoribosyltransferase: 126996892.
  dGMP <=> dGDP. ATP + dGMP <=> ADP + dGDP (R02090, EC 2.7.4.8). Catalysed by guanylate kinase: 126985141.
  CDP => CMP. CDP + H2O <=> CMP + Orthophosphate (R00514, EC 3.6.1.5). Catalysed by apyrase: 126987749.
  UMP => Uridine. UMP + H2O <=> Uridine + Orthophosphate (R00963, EC 3.1.3.5). Catalysed by 5'-nucleotidase: 126992407, 127007274, Nt5b; 5'-nucleotidase: 127007236, 127007238.
  Uridine => UMP. ATP + Uridine <=> ADP + UMP (R00964, EC 2.7.1.48). Catalysed by uridine kinase: Uck (127002967), l(2)k01209 (127005807).
  Uridine => UMP. GTP + Uridine <=> GDP + UMP (R00968, EC 2.7.1.48). Catalysed by uridine kinase: Uck, l(2)k01209.
  Uridine <=> Uracil. Uridine + Orthophosphate <=> Uracil + alpha-D-Ribose 1-phosphate (R01876, EC 2.4.2.3). Catalysed by uridine phosphorylase: 127000933.
  CMP => Cytidine. CMP + H2O <=> Cytidine + Orthophosphate (R00511, EC 3.1.3.5, 3.1.3.91). Catalysed by 5'-nucleotidase: 126992407, 127007274, Nt5b; 5'-nucleotidase: 127007236, 127007238; 7-methylguanosine nucleotidase: cN-IIIB (127008395).
  Cytidine => CMP. ATP + Cytidine <=> ADP + CMP (R00513, EC 2.7.1.48). Catalysed by uridine kinase: Uck, l(2)k01209.
  CMP <=> CDP. ATP + CMP <=> ADP + CDP (R00512, EC 2.7.4.14). Catalysed by UMP-CMP kinase: Dak1.
  Cytidine => CMP. GTP + Cytidine <=> GDP + CMP (R00517, EC 2.7.1.48). Catalysed by uridine kinase: Uck, l(2)k01209.
  Cytidine => Uridine. Cytidine + H2O <=> Uridine + Ammonia (R01878, EC 3.5.4.5). Catalysed by cytidine deaminase: 127006772.
  dCTP => dCMP. dCTP + H2O <=> dCMP + Diphosphate (R01668, EC 3.6.1.12). Catalysed by dCTP diphosphatase: 126986132.
  dUMP => dUDP. ATP + dUMP <=> ADP + dUDP (R02098, EC 2.7.4.9). Catalysed by dTMP kinase: 127004008.
  dUMP => Deoxyuridine. dUMP + H2O <=> Deoxyuridine + Orthophosphate (R02102, EC 3.1.3.5, 3.1.3.89). Catalysed by 5'-nucleotidase: 126992407, 127007274, Nt5b; 5'-deoxynucleotidase: 126988762; 5'-nucleotidase: 127007236, 127007238.
  Deoxyuridine => dUMP. ATP + Deoxyuridine <=> ADP + dUMP (R02099, EC 2.7.1.21). Catalysed by thymidine kinase: 126982112, 126984329, 126985277, 126988653, 127004348.
  dCMP => Deoxycytidine. dCMP + H2O <=> Deoxycytidine + Orthophosphate (R01664, EC 3.1.3.5, 3.1.3.89). Catalysed by 5'-nucleotidase: 126992407, 127007274, Nt5b; 5'-deoxynucleotidase: 126988762; 5'-nucleotidase: 127007236, 127007238.
  dCMP <=> dCDP. ATP + dCMP <=> ADP + dCDP (R01665, EC 2.7.4.14). Catalysed by UMP-CMP kinase: Dak1.
  Deoxycytidine => Deoxyuridine. Deoxycytidine + H2O <=> Deoxyuridine + Ammonia (R02485, EC 3.5.4.5). Catalysed by cytidine deaminase: 127006772.
  dTMP => Thymidine. dTMP + H2O <=> Thymidine + Orthophosphate (R01569, EC 3.1.3.5, 3.1.3.89). Catalysed by 5'-nucleotidase: 126992407, 127007274, Nt5b; 5'-deoxynucleotidase: 126988762; 5'-nucleotidase: 127007236, 127007238.
  Thymidine => dTMP. ATP + Thymidine <=> ADP + dTMP (R01567, EC 2.7.1.21). Catalysed by thymidine kinase: 126982112, 126984329, 126985277, 126988653, 127004348.
  Thymidine <=> Thymine. Thymidine + Orthophosphate <=> Thymine + 2-Deoxy-D-ribose 1-phosphate (R01570, EC 2.4.2.4). Catalysed by thymidine phosphorylase: 126983734, 126983761.
  dTDP => dTMP. dTDP + H2O <=> dTMP + Orthophosphate (R02092, EC 3.6.1.5). Catalysed by apyrase: 126987749.
  dTTP => dTDP. dTTP + H2O <=> dTDP + Orthophosphate (R02095, EC 3.6.1.5). Catalysed by apyrase: 126987749.
  dTTP => dTMP. dTTP + H2O <=> dTMP + Diphosphate (R11323, EC 3.6.1.9). Catalysed by ectonucleotide pyrophosphatase/phosphodiesterase family member 1/3: 126983621, 126995726, 126999664, 127005002, 127008394.
  Adenosine <=> AMP. ATP + Adenosine <=> ADP + AMP (R00185, EC 2.7.1.20). Catalysed by adenosine kinase: Adk2 (127003241).
  Adenosine <=> Adenine. Adenosine + Orthophosphate <=> Adenine + alpha-D-Ribose 1-phosphate (R01561, EC 2.4.2.1). Catalysed by purine-nucleoside phosphorylase: 126996011.
  Xanthine => Xanthosine 5'-phosphate. Xanthosine 5'-phosphate + Diphosphate <=> Xanthine + 5-Phospho-alpha-D-ribose 1-diphosphate (R02142, EC 2.4.2.8). Catalysed by hypoxanthine phosphoribosyltransferase: 126996892.
  Xanthosine 5'-phosphate => Xanthosine. Xanthosine 5'-phosphate + H2O <=> Xanthosine + Orthophosphate (R02719, EC 3.1.3.5). Catalysed by 5'-nucleotidase: 126992407, 127007274, Nt5b; 5'-nucleotidase: 127007236, 127007238.
  Xanthosine <=> Xanthine. Xanthosine + Orthophosphate <=> Xanthine + alpha-D-Ribose 1-phosphate (R02297, EC 2.4.2.1). Catalysed by purine-nucleoside phosphorylase: 126996011.
  ATP => ADP. ATP + H2O <=> ADP + Orthophosphate (R00086, EC 3.6.1.15, 3.6.1.5). Catalysed by apyrase: 126987749; nucleoside-triphosphatase: 126992076, 126994165, 126994316, 126994409, 127001110.
  ATP => AMP. ATP + H2O <=> AMP + Diphosphate (R00087, EC 3.6.1.9). Catalysed by ectonucleotide pyrophosphatase/phosphodiesterase family member 1/3: 126983621, 126995726, 126999664, 127005002, 127008394.
  GTP => GDP. GTP + H2O <=> GDP + Orthophosphate (R00335, EC 3.6.1.5). Catalysed by apyrase: 126987749.
  GTP => GMP. GTP + H2O <=> GMP + Diphosphate (R00426, EC 3.6.1.9). Catalysed by ectonucleotide pyrophosphatase/phosphodiesterase family member 1/3: 126983621, 126995726, 126999664, 127005002, 127008394.
  UTP => UDP. UTP + H2O <=> UDP + Orthophosphate (R00159, EC 3.6.1.5). Catalysed by apyrase: 126987749.
  UTP => UMP. UTP + H2O <=> UMP + Diphosphate (R00662, EC 3.6.1.9). Catalysed by ectonucleotide pyrophosphatase/phosphodiesterase family member 1/3: 126983621, 126995726, 126999664, 127005002, 127008394.
  CTP => CMP. CTP + H2O <=> CMP + Diphosphate (R00515, EC 3.6.1.9). Catalysed by ectonucleotide pyrophosphatase/phosphodiesterase family member 1/3: 126983621, 126995726, 126999664, 127005002, 127008394.
  CTP => CDP. CTP + H2O <=> CDP + Orthophosphate (R00569, EC 3.6.1.5). Catalysed by apyrase: 126987749.
  XTP => Xanthosine 5'-phosphate. XTP + H2O <=> Xanthosine 5'-phosphate + Diphosphate (R02720, EC 3.6.1.66). Catalysed by XTP/dITP diphosphohydrolase: 126995534.
  dIDP <=> dITP. ATP + dIDP <=> ADP + dITP (R03530, EC 2.7.4.6). Catalysed by nucleoside-diphosphate kinase: 127001780, awd, nmdyn-D7.
  dITP => 2'-Deoxyinosine 5'-phosphate. dITP + H2O <=> 2'-Deoxyinosine 5'-phosphate + Diphosphate (R03531, EC 3.6.1.66). Catalysed by XTP/dITP diphosphohydrolase: 126995534.
  2'-Deoxyinosine 5'-phosphate => Deoxyinosine. 2'-Deoxyinosine 5'-phosphate + H2O <=> Deoxyinosine + Orthophosphate (R12958, EC 3.1.3.5, 3.1.3.89). Catalysed by 5'-nucleotidase: 126992407, 127007274, Nt5b; 5'-deoxynucleotidase: 126988762; 5'-nucleotidase: 127007236, 127007238.
  Deoxyinosine <=> Hypoxanthine. Deoxyinosine + Orthophosphate <=> Hypoxanthine + 2-Deoxy-D-ribose 1-phosphate (R02748, EC 2.4.2.1). Catalysed by purine-nucleoside phosphorylase: 126996011.
  dIDP => 2'-Deoxyinosine 5'-phosphate. dIDP + H2O <=> 2'-Deoxyinosine 5'-phosphate + Orthophosphate (R10235, EC 3.6.1.64). Catalysed by U8 snoRNA-decapping enzyme: 126984212.
  ITP => IDP. ITP + H2O <=> IDP + Orthophosphate (R00719, EC 3.6.1.5). Catalysed by apyrase: 126987749.
  IDP <=> ITP. ATP + IDP <=> ADP + ITP (R00722, EC 2.7.4.6). Catalysed by nucleoside-diphosphate kinase: 127001780, awd, nmdyn-D7.
  IDP => IMP. IDP + H2O <=> IMP + Orthophosphate (R00961, EC 3.6.1.5, 3.6.1.6, 3.6.1.64). Catalysed by apyrase: 126987749; ectonucleoside triphosphate diphosphohydrolase 5/6: NTPase; soluble calcium-activated nucleotidase 1: 126985381; U8 snoRNA-decapping enzyme: 126984212.
  dAMP <=> dADP. ATP + dAMP <=> ADP + dADP (R01547, EC 2.7.4.3). Catalysed by adenylate kinase: Ak2, Ak1; adenylate kinase: Ak6.
  dAMP => Deoxyadenosine. dAMP + H2O <=> Deoxyadenosine + Orthophosphate (R02088, EC 3.1.3.5, 3.1.3.89). Catalysed by 5'-nucleotidase: 126992407, 127007274, Nt5b; 5'-deoxynucleotidase: 126988762; 5'-nucleotidase: 127007236, 127007238.
  Deoxyadenosine => Deoxyinosine. Deoxyadenosine + H2O <=> Deoxyinosine + Ammonia (R02556, EC 3.5.4.4). Catalysed by adenosine deaminase: 127000420, 127010352; adenosine deaminase CECR1: 126981581.
  Deoxyadenosine <=> Adenine. Deoxyadenosine + Orthophosphate <=> Adenine + 2-Deoxy-D-ribose 1-phosphate (R02557, EC 2.4.2.1). Catalysed by purine-nucleoside phosphorylase: 126996011.

Modules complete in this genome:
  Adenine ribonucleotide biosynthesis, IMP => ADP,ATP (M00049)
  Guanine ribonucleotide biosynthesis, IMP => GDP,GTP (M00050)
  Pyrimidine ribonucleotide biosynthesis, UMP => UDP/UTP,CDP/CTP (M00052)
  Deoxyribonucleotide biosynthesis, ADP/GDP/CDP/UDP => dATP/dGTP/dCTP/dUTP (M00053)
  Pyrimidine deoxyribonucleotide biosynthesis, UDP => dTTP (M00938)
  Guanine ribonucleotide degradation, GMP => Urate (M00959)
  Adenine ribonucleotide degradation, AMP => Urate (M00958)
